Cardiolipin Biosynthesis CL(14:0/16:0/16:0/18:1(9Z)) (SMP0096526, PW097549)

Organism: Drosophila melanogaster
Category: Metabolic

Description
Cardiolipin (CL) is an important component of the inner mitochondrial membrane where it constitutes about 20% of the total lipid composition. It is essential for the optimal function of numerous enzymes that are involved in mitochondrial energy metabolism (Wikipedia). Cardiolipin biosynthesis occurs mainly in the mitochondria, but there also exists an alternative synthesis route for CDP-diacylglycerol that takes place in the endoplasmic reticulum. This second route may supplement this pathway. All membrane-localized enzymes are coloured dark green in the image. First, dihydroxyacetone phosphate (or glycerone phosphate) from glycolysis is used by the cytosolic enzyme glycerol-3-phosphate dehydrogenase [NAD(+)] to synthesize sn-glycerol 3-phosphate. Second, the mitochondrial outer membrane enzyme glycerol-3-phosphate acyltransferase esterifies an acyl-group to the sn-1 position of sn-glycerol 3-phosphate to form 1-acyl-sn-glycerol 3-phosphate (lysophosphatidic acid or LPA). Third, the enzyme 1-acyl-sn-glycerol-3-phosphate acyltransferase converts LPA into phosphatidic acid (PA or 1,2-diacyl-sn-glycerol 3-phosphate) by esterifying an acyl-group to the sn-2 position of the glycerol backbone. PA is then transferred to the inner mitochondrial membrane to continue cardiolipin synthesis. Fourth, magnesium-dependent phosphatidate cytidylyltransferase catalyzes the conversion of PA into CDP-diacylglycerol. Fifth, CDP-diacylglycerol--glycerol-3-phosphate 3-phosphatidyltransferase synthesizes phosphatidylglycerophosphate (PGP). Sixth, phosphatidylglycerophosphatase and protein-tyrosine phosphatase dephosphorylates PGP to form phosphatidylglycerol (PG). Last, cardiolipin synthase catalyzes the synthesis of cardiolipin by transferring a phosphatidyl group from a second CDP-diacylglycerol to PG. It requires a divalent metal cation cofactor.

Reactions
1. NADH + Dihydroxyacetone phosphate + Hydrogen Ion => NAD + Glycerol 3-phosphate; enzyme: Glycerol-3-phosphate dehydrogenase [NAD(+)], cytoplasmic (Gpdh)
2. Tetradecanoyl-CoA + Glycerol 3-phosphate => Coenzyme A + LPA(14:0/0:0); enzyme: BcDNA.GH07066 (mino)
3. Palmityl-CoA + LPA(14:0/0:0) => Coenzyme A + PA(14:0/16:0); enzyme: 1-acyl-sn-glycerol-3-phosphate acyltransferase (Agpat1)
4. Transport: PA(14:0/16:0) [Mitochondrial Outer Membrane] => PA(14:0/16:0) [Mitochondrial Inner Membrane]
5. Cytidine triphosphate + PA(14:0/16:0) => CDP-DG(14:0/16:0) + Pyrophosphate; enzyme: Phosphatidate cytidylyltransferase (CdsA-RA); EC 2.7.7.41
6. CDP-DG(14:0/16:0) + Glycerol 3-phosphate => PGP(14:0/16:0) + Cytidine monophosphate; enzyme: CDP-diacylglycerol--glycerol-3-phosphate 3-phosphatidyltransferase (PL D); EC 2.7.8.5
7. PGP(14:0/16:0) + Water => PG(14:0/16:0) + Phosphate; enzyme: Phosphatidylglycerophosphatase and protein-tyrosine phosphatase 1 (PTPMT1)
8. CDP-DG(16:0/18:1(9Z)) + PG(14:0/16:0) => Cytidine monophosphate + CL(14:0/16:0/16:0/18:1(9Z)); enzyme: Probable cardiolipin synthase (CMP-forming) (CLS)

Linked pathways
Glycolysis via Dihydroxyacetone phosphate

Proteins
Phosphatidate cytidylyltransferase (CdsA-RA, B6IDT4); BcDNA.GH07066 (mino, Q9Y137); 1-acyl-sn-glycerol-3-phosphate acyltransferase (Agpat1, Q9VYJ4); Glycerol-3-phosphate dehydrogenase [NAD(+)], cytoplasmic (Gpdh, Q9VML0); CDP-diacylglycerol--glycerol-3-phosphate 3-phosphatidyltransferase (PL D, Q9VE36); Phosphatidylglycerophosphatase and protein-tyrosine phosphatase 1 (PTPMT1, Q9VCI6); Probable cardiolipin synthase (CMP-forming) (CLS, Q9VBN4)

Metabolites
CDP-DG(14:0/16:0); CDP-DG(16:0/18:1(9Z)); CL(14:0/16:0/16:0/18:1(9Z)); Coenzyme A; Cytidine monophosphate; Cytidine triphosphate; Dihydroxyacetone phosphate; Glycerol 3-phosphate; Hydrogen Ion; LPA(14:0/0:0); NAD; NADH; PA(14:0/16:0); PG(14:0/16:0); PGP(14:0/16:0); Palmityl-CoA; Phosphate; Pyrophosphate; Tetradecanoyl-CoA; Water

References
PMID 21676256, PMID 22409430